Pathway: Lipoic acid metabolism - Corynebacterium pseudotuberculosis CS_10
KEGG pathway cpsu00785
Organism: Corynebacterium pseudotuberculosis CS_10 (Prokaryotes > Bacteria > Actinomycetota > Corynebacterium)
Genes are placed on KEGG's reference pathway by orthology. The organism may not use every step.
Class: Metabolism > Metabolism of cofactors and vitamins

Pyruvate oxidation, pyruvate => acetyl-CoA (module M00307, complete in this genome):
(1) Pyruvate + Thiamin diphosphate => 2-(alpha-Hydroxyethyl)thiamine diphosphate. Pyruvate + Thiamin diphosphate <=> 2-(alpha-Hydroxyethyl)thiamine diphosphate + CO2 (R00014, EC 1.2.4.1). Catalysed by pyruvate dehydrogenase E1 component: CPTB_01670.
(2) 2-(alpha-Hydroxyethyl)thiamine diphosphate + Enzyme N6-(lipoyl)lysine <=> [Dihydrolipoyllysine-residue acetyltransferase] S-acetyldihydrolipoyllysine + Thiamin diphosphate (R03270, EC 1.2.4.1). Catalysed by pyruvate dehydrogenase E1 component: CPTB_01670.
(3) [Dihydrolipoyllysine-residue acetyltransferase] S-acetyldihydrolipoyllysine => Acetyl-CoA + Enzyme N6-(dihydrolipoyl)lysine. Acetyl-CoA + Enzyme N6-(dihydrolipoyl)lysine <=> CoA + [Dihydrolipoyllysine-residue acetyltransferase] S-acetyldihydrolipoyllysine (R02569, EC 2.3.1.12). Catalysed by pyruvate dehydrogenase E2 component (dihydrolipoyllysine-residue acetyltransferase): CPTB_01739.
* Alternative to steps 1-3: Pyruvate => Acetyl-CoA. Pyruvate + CoA + NAD+ <=> Acetyl-CoA + CO2 + NADH + H+ (R00209, EC 1.2.1.104). Catalysed by pyruvate dehydrogenase E1 component: CPTB_01670; dihydrolipoyl dehydrogenase: CPTB_00761; pyruvate dehydrogenase E2 component (dihydrolipoyllysine-residue acetyltransferase): CPTB_01739.
(4) Enzyme N6-(dihydrolipoyl)lysine <=> Enzyme N6-(lipoyl)lysine. Enzyme N6-(dihydrolipoyl)lysine + NAD+ <=> Enzyme N6-(lipoyl)lysine + NADH + H+ (R07618, EC 1.8.1.4). Catalysed by dihydrolipoyl dehydrogenase: CPTB_00761.

Lipoic acid biosynthesis, plants and bacteria, octanoyl-ACP => dihydrolipoyl-E2/H (module M00881, complete in this genome):
(1) Octanoyl-[acp] => [Lipoyl-carrier protein E2]-N6-octanoyl-L-lysine. Octanoyl-[acp] + Lipoyl-carrier protein E2 <=> [Lipoyl-carrier protein E2]-N6-octanoyl-L-lysine + Acyl-carrier protein (R12427, EC 2.3.1.181). Catalysed by lipoyl(octanoyl) transferase: CPTB_01734.
(2) [Lipoyl-carrier protein E2]-N6-octanoyl-L-lysine => Enzyme N6-(dihydrolipoyl)lysine. [Lipoyl-carrier protein E2]-N6-octanoyl-L-lysine + [Fe-S] cluster scaffold protein carrying a [4Fe-4S]2+ cluster + 2 S-Adenosyl-L-methionine + 2 Reduced [2Fe-2S] ferredoxin + 8 H+ <=> Enzyme N6-(dihydrolipoyl)lysine + [Fe-S] cluster scaffold protein + 2 Hydrogen sulfide + 4 Fe2+ + 2 L-Methionine + 2 5'-Deoxyadenosine + 2 Oxidized [2Fe-2S] ferredoxin (R12423, EC 2.8.1.8). Catalysed by lipoyl synthase: CPTB_01733.
(3) From the substrate of step 1: Octanoyl-[acp] => [Glycine cleavage system H]-N6-octanoyl-L-lysine. Octanoyl-[acp] + Glycine cleavage system H <=> [Glycine cleavage system H]-N6-octanoyl-L-lysine + Acyl-carrier protein (R12428, EC 2.3.1.181). Catalysed by lipoyl(octanoyl) transferase: CPTB_01734.
(4) [Glycine cleavage system H]-N6-octanoyl-L-lysine => Dihydrolipoylprotein. [Glycine cleavage system H]-N6-octanoyl-L-lysine + [Fe-S] cluster scaffold protein carrying a [4Fe-4S]2+ cluster + 2 S-Adenosyl-L-methionine + 2 Reduced [2Fe-2S] ferredoxin + 8 H+ <=> Dihydrolipoylprotein + [Fe-S] cluster scaffold protein + 2 Hydrogen sulfide + 4 Fe2+ + 2 L-Methionine + 2 5'-Deoxyadenosine + 2 Oxidized [2Fe-2S] ferredoxin (R12424, EC 2.8.1.8). Catalysed by lipoyl synthase: CPTB_01733.

Glycine cleavage system (module M00621, complete in this genome):
(1) Glycine + Lipoylprotein <=> [Protein]-S8-aminomethyldihydrolipoyllysine + CO2 (R03425, EC 1.4.4.2). Catalysed by glycine cleavage system P protein (glycine dehydrogenase): CPTB_01738.
(2) [Protein]-S8-aminomethyldihydrolipoyllysine + Tetrahydrofolate <=> Dihydrolipoylprotein + 5,10-Methylenetetrahydrofolate + Ammonia (R04125, EC 2.1.2.10). Catalysed by glycine cleavage system T protein (aminomethyltransferase): CPTB_01737.
(3) Dihydrolipoylprotein <=> Lipoylprotein. Dihydrolipoylprotein + NAD+ <=> Lipoylprotein + NADH + H+ (R03815, EC 1.8.1.4). Catalysed by dihydrolipoyl dehydrogenase: CPTB_00761.
(4) From the substrate of step 2: Glycine + Tetrahydrofolate => Ammonia + 5,10-Methylenetetrahydrofolate. Glycine + Tetrahydrofolate + NAD+ <=> 5,10-Methylenetetrahydrofolate + Ammonia + CO2 + NADH + H+ (R01221, EC 1.4.1.27). Catalysed by glycine cleavage system P protein (glycine dehydrogenase): CPTB_01738; dihydrolipoyl dehydrogenase: CPTB_00761; glycine cleavage system T protein (aminomethyltransferase): CPTB_01737; glycine cleavage system H protein: CPTB_01736.

Further reactions:
* 2-Oxoglutarate + Thiamin diphosphate => 3-Carboxy-1-hydroxypropyl-ThPP. 2-Oxoglutarate + Thiamin diphosphate <=> 3-Carboxy-1-hydroxypropyl-ThPP + CO2 (R00621, EC 1.2.4.2). Catalysed by multifunctional 2-oxoglutarate metabolism enzyme: CPTB_00179.
* 3-Carboxy-1-hydroxypropyl-ThPP + Enzyme N6-(lipoyl)lysine <=> [Dihydrolipoyllysine-residue succinyltransferase] S-succinyldihydrolipoyllysine + Thiamin diphosphate (R03316, EC 1.2.4.2). Catalysed by multifunctional 2-oxoglutarate metabolism enzyme: CPTB_00179.
* [Dihydrolipoyllysine-residue succinyltransferase] S-succinyldihydrolipoyllysine => Succinyl-CoA + Enzyme N6-(dihydrolipoyl)lysine. Succinyl-CoA + Enzyme N6-(dihydrolipoyl)lysine <=> CoA + [Dihydrolipoyllysine-residue succinyltransferase] S-succinyldihydrolipoyllysine (R02570, EC 2.3.1.61). Catalysed by multifunctional 2-oxoglutarate metabolism enzyme: CPTB_00179.

Modules complete in this genome:
* Glycine cleavage system (M00621)
* Pyruvate oxidation, pyruvate => acetyl-CoA (M00307)
* Lipoic acid biosynthesis, plants and bacteria, octanoyl-ACP => dihydrolipoyl-E2/H (M00881)
